Lysine metabolism in Enterococcus faecalis V587
Subsystem of AGORA2 Enterococcus faecalis V587, a genome-scale metabolic model of Enterococcus faecalis V587, version 2.01. It holds 7 reactions and 6 genes.

reaction | equation | compartment | EC | gene rule | PMID
4HTHDS: 4-hydroxy-tetrahydrodipicolinate synthase | L-Aspartate 4-semialdehyde + Pyruvate <=> 4-hydroxy-tetrahydrodipicolinate + H2O + H+ | cytosol | - | 1158623.3.891.peg | -
4HTHDR: 4-hydroxy-tetrahydrodipicolinate reductase | 4-hydroxy-tetrahydrodipicolinate + H+ + NADH <=> H2O + NAD+ + 2,3,4,5-Tetrahydrodipicolinate | cytosol | - | 1158623.3.1252.peg | -
26DAPLLATi: L,L-diaminopimelate aminotransferase (irreversible) | L-glutamate + H2O + H+ + 2,3,4,5-Tetrahydrodipicolinate => LL-2,6-Diaminoheptanedioate + 2-Oxoglutarate | cytosol | - | 1158623.3.843.peg | -
DAPE: diaminopimelate epimerase | LL-2,6-Diaminoheptanedioate <=> meso-2,6-Diaminoheptanedioate | cytosol | 5.1.1.7 | UCK_RS05160 | -
ACEDIPIT: Acetyl-L,L-diaminopimelate aminotransferase | 2-Oxoglutarate + N6-Acetyl-LL-2,6-diaminoheptanedioate <=> N Acetyl L 2 amino 6 oxopimelate + L-glutamate | cytosol | 2.6.1.- | 1158623.3.844.peg | -
DAPDAi: N-acetyl-L,L-diaminopimelate deacetylase irreversible | H2O + N6-Acetyl-LL-2,6-diaminoheptanedioate => LL-2,6-Diaminoheptanedioate + Acetate | cytosol | - | 1158623.3.191_17.peg | -
LYSDC: lysine decarboxylase | H+ + L-lysine => 1,5-Diaminopentane + CO2 | cytosol | 4.1.1.18 | - | -